# Nucleotide metabolism - Marinobacter metalliresistant
KEGG pathway mmee01232
Organism: Marinobacter metalliresistant (Prokaryotes > Bacteria > other Gammaproteobacteria > Marinobacter)
Projected from a reference pathway through KEGG orthologs, so not all of it need apply to this organism.
Class: Pathway map

Deoxyribonucleotide biosynthesis, ADP/GDP/CDP/UDP => dATP/dGTP/dCTP/dUTP (module M00053, complete in this genome)
(1) ADP => dADP. dADP + Thioredoxin disulfide + H2O <=> Thioredoxin + ADP (R02017, EC 1.17.4.1). Catalysed by ribonucleoside-diphosphate reductase alpha chain: NLK58_01150, NLK58_13430; ribonucleoside-diphosphate reductase beta chain: NLK58_13435.
(2) dADP <=> dATP. ATP + dADP <=> ADP + dATP (R01137, EC 2.7.4.6). Catalysed by nucleoside-diphosphate kinase: ndk (NLK58_01355).
(3) New starting compound: GDP => dGDP. dGDP + Thioredoxin disulfide + H2O <=> GDP + Thioredoxin (R02019, EC 1.17.4.1). Catalysed by ribonucleoside-diphosphate reductase alpha chain: NLK58_01150, NLK58_13430; ribonucleoside-diphosphate reductase beta chain: NLK58_13435.
(4) dGDP <=> dGTP. ATP + dGDP <=> ADP + dGTP (R01857, EC 2.7.4.6). Catalysed by nucleoside-diphosphate kinase: ndk.
(5) New starting compound: CDP => dCDP. dCDP + Thioredoxin disulfide + H2O <=> Thioredoxin + CDP (R02024, EC 1.17.4.1). Catalysed by ribonucleoside-diphosphate reductase alpha chain: NLK58_01150, NLK58_13430; ribonucleoside-diphosphate reductase beta chain: NLK58_13435.
(6) dCDP <=> dCTP. ATP + dCDP <=> ADP + dCTP (R02326, EC 2.7.4.6). Catalysed by nucleoside-diphosphate kinase: ndk.
(7) New starting compound: UDP <=> dUDP. dUDP + Thioredoxin disulfide + H2O <=> Thioredoxin + UDP (R02018, EC 1.17.4.1). Catalysed by ribonucleoside-diphosphate reductase alpha chain: NLK58_01150, NLK58_13430; ribonucleoside-diphosphate reductase beta chain: NLK58_13435.
(8) dUDP <=> dUTP. ATP + dUDP <=> ADP + dUTP (R02331, EC 2.7.4.6). Catalysed by nucleoside-diphosphate kinase: ndk.

Pyrimidine deoxyribonucleotide biosynthesis, UDP => dTTP (module M00938, complete in this genome)
(1) UDP <=> dUDP. Reaction R02018 (NLK58_01150, NLK58_13430, NLK58_13435), as in step 7 of module M00053.
(2) dUDP <=> dUTP. Reaction R02331 (ndk), as in step 8 of module M00053.
(3) dUTP => dUMP. dUTP + H2O <=> dUMP + Diphosphate (R02100, EC 3.6.1.23). Catalysed by dUTP diphosphatase: dut (NLK58_11200).
(4) dUMP => dTMP. dUMP + 5,10-Methylenetetrahydrofolate <=> Dihydrofolate + dTMP (R02101, EC 2.1.1.45). Catalysed by thymidylate synthase: NLK58_17820.
(5) dTMP => dTDP. ATP + dTMP <=> ADP + dTDP (R02094, EC 2.7.4.9). Catalysed by dTMP kinase: tmk (NLK58_04795).
(6) dTDP <=> dTTP. ATP + dTDP <=> ADP + dTTP (R02093, EC 2.7.4.6). Catalysed by nucleoside-diphosphate kinase: ndk.

Guanine ribonucleotide biosynthesis, IMP => GDP,GTP (module M00050, complete in this genome)
(1) IMP => Xanthosine 5'-phosphate. IMP + NAD+ + H2O <=> Xanthosine 5'-phosphate + NADH + H+ (R01130, EC 1.1.1.205). Catalysed by IMP dehydrogenase: guaB (NLK58_04015).
(2) Xanthosine 5'-phosphate => GMP. ATP + Xanthosine 5'-phosphate + Ammonia <=> AMP + Diphosphate + GMP (R01230, EC 6.3.5.2). Catalysed by GMP synthase (glutamine-hydrolysing): guaA (NLK58_04010), NLK58_19020. Alternatively: ATP + Xanthosine 5'-phosphate + L-Glutamine + H2O <=> AMP + Diphosphate + GMP + L-Glutamate (R01231, EC 6.3.5.2). Catalysed by GMP synthase (glutamine-hydrolysing): guaA, NLK58_19020.
(3) GMP <=> GDP. ATP + GMP <=> ADP + GDP (R00332, EC 2.7.4.8). Catalysed by guanylate kinase: gmk (NLK58_15780).
(4) GDP <=> GTP. ATP + GDP <=> ADP + GTP (R00330, EC 2.7.4.6). Catalysed by nucleoside-diphosphate kinase: ndk.

Pyrimidine ribonucleotide biosynthesis, UMP => UDP/UTP,CDP/CTP (module M00052, complete in this genome)
(1) UMP <=> UDP. ATP + UMP <=> ADP + UDP (R00158, EC 2.7.4.22). Catalysed by uridylate kinase: pyrH (NLK58_20090).
(2) UDP <=> UTP. ATP + UDP <=> ADP + UTP (R00156, EC 2.7.4.6). Catalysed by nucleoside-diphosphate kinase: ndk.
(3) UTP => CTP. ATP + UTP + Ammonia <=> ADP + Orthophosphate + CTP (R00571, EC 6.3.4.2). Catalysed by CTP synthase: NLK58_00155. Alternatively: ATP + UTP + L-Glutamine + H2O <=> ADP + Orthophosphate + CTP + L-Glutamate (R00573, EC 6.3.4.2). Catalysed by CTP synthase: NLK58_00155.
(4) CTP <=> CDP. ATP + CDP <=> ADP + CTP (R00570, EC 2.7.4.6). Catalysed by nucleoside-diphosphate kinase: ndk.

Adenine ribonucleotide biosynthesis, IMP => ADP,ATP (module M00049, complete in this genome)
(1) IMP => N6-(1,2-Dicarboxyethyl)-AMP. GTP + IMP + L-Aspartate <=> GDP + Orthophosphate + N6-(1,2-Dicarboxyethyl)-AMP (R01135, EC 6.3.4.4). Catalysed by adenylosuccinate synthase: NLK58_06835.
(2) N6-(1,2-Dicarboxyethyl)-AMP => AMP. N6-(1,2-Dicarboxyethyl)-AMP <=> Fumarate + AMP (R01083, EC 4.3.2.2). Catalysed by adenylosuccinate lyase: purB (NLK58_04190).
(3) AMP <=> ADP. ATP + AMP <=> 2 ADP (R00127, EC 2.7.4.3). Catalysed by adenylate kinase: adk (NLK58_18550).
(4) ADP <=> ATP. ATP + NDP <=> ADP + Nucleoside triphosphate (R00331, EC 2.7.4.6). Catalysed by nucleoside-diphosphate kinase: ndk.

Adenine ribonucleotide degradation, AMP => Urate (module M00958, partly present)
(1) AMP => IMP. Reaction R00181. No gene is listed for this step.
(2) IMP => Inosine. IMP + H2O <=> Inosine + Orthophosphate (R01126, EC 3.1.3.5, 3.1.3.-). Catalysed by 5'/3'-nucleotidase: surE (NLK58_00190); GMP/IMP 5'-nucleotidase: yrfG (NLK58_14100).
(3) From the substrate of step 1: AMP => Adenosine. AMP + H2O <=> Adenosine + Orthophosphate (R00183, EC 3.1.3.5). Catalysed by 5'/3'-nucleotidase: surE.
(4) Adenosine => Inosine. Adenosine + H2O <=> Inosine + Ammonia (R01560, EC 3.5.4.4). Catalysed by purine-nucleoside/S-methyl-5'-thioadenosine phosphorylase / adenosine deaminase: pgeF (NLK58_17515).
(5) Inosine <=> Hypoxanthine. Inosine + Orthophosphate <=> Hypoxanthine + alpha-D-Ribose 1-phosphate (R01863, EC 2.4.2.1). Catalysed by purine-nucleoside/S-methyl-5'-thioadenosine phosphorylase / adenosine deaminase: pgeF; purine/pyrimidine-nucleoside phosphorylase: NLK58_07230.
(6) Hypoxanthine => Xanthine. Reaction R01768 or R01769. No gene is listed for this step.
(7) Xanthine => Urate. Reaction R02103 or R02107. No gene is listed for this step.

Guanine ribonucleotide degradation, GMP => Urate (module M00959, partly present)
(1) GMP => Guanosine. GMP + H2O <=> Guanosine + Orthophosphate (R01227, EC 3.1.3.5, 3.1.3.-). Catalysed by 5'/3'-nucleotidase: surE; GMP/IMP 5'-nucleotidase: yrfG.
(2) Guanosine <=> Guanine. Guanosine + Orthophosphate <=> Guanine + alpha-D-Ribose 1-phosphate (R02147, EC 2.4.2.1). Catalysed by purine-nucleoside/S-methyl-5'-thioadenosine phosphorylase / adenosine deaminase: pgeF; purine/pyrimidine-nucleoside phosphorylase: NLK58_07230.
(3) Guanine => Xanthine. Reaction R01676. No gene is listed for this step.
(4) Xanthine => Urate. Reaction R02103 or R02107. No gene is listed for this step.

Further reactions
AMP => Adenine. AMP + H2O <=> Adenine + D-Ribose 5-phosphate (R00182, EC 3.2.2.4). Catalysed by pyrimidine/purine-5'-nucleotide nucleosidase: ppnN (NLK58_11655).
Adenine <=> AMP. AMP + Diphosphate <=> Adenine + 5-Phospho-alpha-D-ribose 1-diphosphate (R00190, EC 2.4.2.7). Catalysed by adenine phosphoribosyltransferase: NLK58_07070.
Hypoxanthine => IMP. IMP + Diphosphate <=> Hypoxanthine + 5-Phospho-alpha-D-ribose 1-diphosphate (R01132, EC 2.4.2.8). Catalysed by hypoxanthine phosphoribosyltransferase: NLK58_11350.
dGMP => Deoxyguanosine. dGMP + H2O <=> Deoxyguanosine + Orthophosphate (R01968, EC 3.1.3.5, 3.1.3.89). Catalysed by 5'/3'-nucleotidase: surE; 5'-deoxynucleotidase: yfbR (NLK58_12210).
Guanine => GMP. GMP + Diphosphate <=> Guanine + 5-Phospho-alpha-D-ribose 1-diphosphate (R01229, EC 2.4.2.8). Catalysed by hypoxanthine phosphoribosyltransferase: NLK58_11350.
dGMP <=> dGDP. ATP + dGMP <=> ADP + dGDP (R02090, EC 2.7.4.8). Catalysed by guanylate kinase: gmk.
CMP => Cytosine. CMP + H2O <=> Cytosine + D-Ribose 5-phosphate (R00510, EC 3.2.2.10). Catalysed by pyrimidine/purine-5'-nucleotide nucleosidase: ppnN.
Uracil => UMP. UMP + Diphosphate <=> Uracil + 5-Phospho-alpha-D-ribose 1-diphosphate (R00966, EC 2.4.2.9). Catalysed by uracil phosphoribosyltransferase: upp (NLK58_05315); pyrimidine operon attenuation protein / uracil phosphoribosyltransferase: pyrR (NLK58_14050).
UMP => Uridine. UMP + H2O <=> Uridine + Orthophosphate (R00963, EC 3.1.3.5). Catalysed by 5'/3'-nucleotidase: surE.
UMP => Uracil. UMP + H2O <=> Uracil + D-Ribose 5-phosphate (R12955, EC 3.2.2.10). Catalysed by pyrimidine/purine-5'-nucleotide nucleosidase: ppnN.
Uridine <=> Uracil. Uridine + Orthophosphate <=> Uracil + alpha-D-Ribose 1-phosphate (R01876, EC 2.4.2.2). Catalysed by purine/pyrimidine-nucleoside phosphorylase: NLK58_07230.
CMP => Cytidine. CMP + H2O <=> Cytidine + Orthophosphate (R00511, EC 3.1.3.5). Catalysed by 5'/3'-nucleotidase: surE.
CMP <=> CDP. ATP + CMP <=> ADP + CDP (R00512, EC 2.7.4.25). Catalysed by CMP/dCMP kinase: cmk (NLK58_00810).
Cytidine <=> Cytosine. Cytidine + Orthophosphate <=> Cytosine + alpha-D-Ribose 1-phosphate (R02296, EC 2.4.2.2). Catalysed by purine/pyrimidine-nucleoside phosphorylase: NLK58_07230.
dUMP => dUDP. ATP + dUMP <=> ADP + dUDP (R02098, EC 2.7.4.9). Catalysed by dTMP kinase: tmk.
dUMP => Deoxyuridine. dUMP + H2O <=> Deoxyuridine + Orthophosphate (R02102, EC 3.1.3.5, 3.1.3.89). Catalysed by 5'/3'-nucleotidase: surE; 5'-deoxynucleotidase: yfbR.
dCMP => Deoxycytidine. dCMP + H2O <=> Deoxycytidine + Orthophosphate (R01664, EC 3.1.3.5, 3.1.3.89). Catalysed by 5'/3'-nucleotidase: surE; 5'-deoxynucleotidase: yfbR.
dCMP <=> dCDP. ATP + dCMP <=> ADP + dCDP (R01665, EC 2.7.4.25). Catalysed by CMP/dCMP kinase: cmk.
dCTP => dUTP. dCTP + H2O <=> dUTP + Ammonia (R02325, EC 3.5.4.13). Catalysed by dCTP deaminase: dcd (NLK58_00265).
dTMP => Thymidine. dTMP + H2O <=> Thymidine + Orthophosphate (R01569, EC 3.1.3.5, 3.1.3.89). Catalysed by 5'/3'-nucleotidase: surE; 5'-deoxynucleotidase: yfbR.
dTMP => Thymine. dTMP + H2O <=> Thymine + 2-Deoxy-D-ribose 1-phosphate (R12956, EC 3.2.2.10). Catalysed by pyrimidine/purine-5'-nucleotide nucleosidase: ppnN.
Thymidine <=> Thymine. Thymidine + Orthophosphate <=> Thymine + 2-Deoxy-D-ribose 1-phosphate (R01570, EC 2.4.2.2, 2.4.2.4). Catalysed by thymidine phosphorylase: NLK58_09410, NLK58_09490; purine/pyrimidine-nucleoside phosphorylase: NLK58_07230.
dTTP => dTMP. dTTP + H2O <=> dTMP + Diphosphate (R11323, EC 3.6.1.9, 3.6.1.-). Catalysed by nucleoside triphosphate diphosphatase: mazG (NLK58_18525); nucleoside triphosphate pyrophosphatase: NLK58_06640.
Adenosine <=> Adenine. Adenosine + Orthophosphate <=> Adenine + alpha-D-Ribose 1-phosphate (R01561, EC 2.4.2.1). Catalysed by purine-nucleoside/S-methyl-5'-thioadenosine phosphorylase / adenosine deaminase: pgeF; purine/pyrimidine-nucleoside phosphorylase: NLK58_07230.
Xanthine => Xanthosine 5'-phosphate. Xanthosine 5'-phosphate + Diphosphate <=> Xanthine + 5-Phospho-alpha-D-ribose 1-diphosphate (R02142, EC 2.4.2.8). Catalysed by hypoxanthine phosphoribosyltransferase: NLK58_11350.
Xanthosine 5'-phosphate => Xanthosine. Xanthosine 5'-phosphate + H2O <=> Xanthosine + Orthophosphate (R02719, EC 3.1.3.5). Catalysed by 5'/3'-nucleotidase: surE.
Xanthosine <=> Xanthine. Xanthosine + Orthophosphate <=> Xanthine + alpha-D-Ribose 1-phosphate (R02297, EC 2.4.2.1). Catalysed by purine/pyrimidine-nucleoside phosphorylase: NLK58_07230.
ATP => AMP. ATP + H2O <=> AMP + Diphosphate (R00087, EC 3.6.1.9). Catalysed by nucleoside triphosphate diphosphatase: mazG.
GTP => GMP. GTP + H2O <=> GMP + Diphosphate (R00426, EC 3.6.1.9). Catalysed by nucleoside triphosphate diphosphatase: mazG.
UTP => UMP. UTP + H2O <=> UMP + Diphosphate (R00662, EC 3.6.1.9, 3.6.1.-). Catalysed by nucleoside triphosphate diphosphatase: mazG; nucleoside triphosphate pyrophosphatase: NLK58_06640.
CTP => CMP. CTP + H2O <=> CMP + Diphosphate (R00515, EC 3.6.1.9, 3.6.1.-). Catalysed by nucleoside triphosphate diphosphatase: mazG; nucleoside triphosphate pyrophosphatase: NLK58_06640.
XTP => Xanthosine 5'-phosphate. XTP + H2O <=> Xanthosine 5'-phosphate + Diphosphate (R02720, EC 3.6.1.66). Catalysed by XTP/dITP diphosphohydrolase: rdgB (NLK58_15675).
dIDP <=> dITP. ATP + dIDP <=> ADP + dITP (R03530, EC 2.7.4.6). Catalysed by nucleoside-diphosphate kinase: ndk.
dITP => 2'-Deoxyinosine 5'-phosphate. dITP + H2O <=> 2'-Deoxyinosine 5'-phosphate + Diphosphate (R03531, EC 3.6.1.66). Catalysed by XTP/dITP diphosphohydrolase: rdgB.
2'-Deoxyinosine 5'-phosphate => Deoxyinosine. 2'-Deoxyinosine 5'-phosphate + H2O <=> Deoxyinosine + Orthophosphate (R12958, EC 3.1.3.5, 3.1.3.89). Catalysed by 5'/3'-nucleotidase: surE; 5'-deoxynucleotidase: yfbR.
IDP <=> ITP. ATP + IDP <=> ADP + ITP (R00722, EC 2.7.4.6). Catalysed by nucleoside-diphosphate kinase: ndk.
dAMP <=> dADP. ATP + dAMP <=> ADP + dADP (R01547, EC 2.7.4.3). Catalysed by adenylate kinase: adk.
dAMP => Deoxyadenosine. dAMP + H2O <=> Deoxyadenosine + Orthophosphate (R02088, EC 3.1.3.5, 3.1.3.89). Catalysed by 5'/3'-nucleotidase: surE; 5'-deoxynucleotidase: yfbR.

Modules complete in this genome
Adenine ribonucleotide biosynthesis, IMP => ADP,ATP (M00049)
Guanine ribonucleotide biosynthesis, IMP => GDP,GTP (M00050)
Pyrimidine ribonucleotide biosynthesis, UMP => UDP/UTP,CDP/CTP (M00052)
Deoxyribonucleotide biosynthesis, ADP/GDP/CDP/UDP => dATP/dGTP/dCTP/dUTP (M00053)
Pyrimidine deoxyribonucleotide biosynthesis, UDP => dTTP (M00938)
